ModelinRefCondition_gmp (SystemsBioinformatics/cbmpy): Membrane Lipid Metabolism
Organism: an organism or community that the file does not name
3 reactions.
The model file names no subsystems; reactions are grouped by the subsystem or pathway that their identifiers have in BiGG, VMH, KEGG or MetaCyc, so a group may be only a fragment of its pathway.

- H+ + Malonyl-[acyl-carrier protein] + Acetyl-ACP => CO2 + Acetoacetyl-ACP + acyl carrier protein in the cytosol. beta-ketoacyl-ACP synthase (EC 2.3.1.-, 2.3.1.179, 2.3.1.180), no gene assigned.
- acyl carrier protein + Malonyl-CoA <=> Malonyl-[acyl-carrier protein] + CoA in the cytosol. Malonyl-CoA-ACP transacylase (EC 2.3.1.-, 2.3.1.0, 2.3.1.39), no gene assigned.
- H+ + Malonyl-[acyl-carrier protein] + Acetyl-CoA => CO2 + Acetoacetyl-ACP + CoA in the cytosol. beta-ketoacyl-ACP synthase (2) (EC 2.3.1.180), no gene assigned.